177416.18 (emmamglass/Bacterial_Pathogens_GENRE_Database): Glycerolipid metabolism
Organism: Francisella tularensis subsp. tularensis SCHU S4
7 reactions and 9 genes.
The model file names no subsystems; reactions are grouped by the subsystem or pathway that their identifiers have in BiGG, VMH, KEGG or MetaCyc, so a group may be only a fragment of its pathway.
Gene identifiers with a prefix, such as fcf:FNFX1_1786, appear to be sequence matches in KEGG and can belong to other species.

reaction | equation | compartment | EC | gene rule | PMID
rxn06140_c: Acyl-Coa:1-Acyl-Sn-Glycerol-3-Phosphate 2-O-Acyltransferase | CoA + 1,2-diacyl-sn-glycerol 3-phosphate + 2 H+ ⇌ 1-Acyl-sn-glycerol 3-phosphate + Acyl-CoA | cytosol | 2.3.1.51 | ftu:FTT_1763c or fcf:FNFX1_1786 or mvd:AWU67_03990 | -
rxn05901_c: acyl-CoA:sn-glycerol-3-phosphate 1-O-acyltransferase | H+ + Glycerol-3-phosphate + Acyl-CoA ⇌ CoA + 1-Acyl-sn-glycerol 3-phosphate | cytosol | 2.3.1.15 | ftt:FTV_1073 or ftu:FTT_1372 | -
rxn06138_c: 1,2-Diacyl-sn-glycerol 3-phosphate phosphohydrolase | H2O + 1,2-diacyl-sn-glycerol 3-phosphate ⇌ 1,2-Diacyl-sn-glycerol + Phosphate | cytosol | 3.1.3.4, 3.1.3.81 | ftl:FTL_1728 | -
rxn15536_c: Diacylglycerol Acylhydrolase | H2O + 1,2-Diacyl-sn-glycerol ⇌ Carboxylic acid + Glyceride + H+ | cytosol | 3.1.1.3, 3.1.1.79 | metg:HT051_13910 | -
rxn15315_c: Triacylglycerol acylhydrolase | Triglyceride + H2O ⇌ 1,2-Diacyl-sn-glycerol + Fatty acid + H+ | cytosol | 3.1.1.3 | metg:HT051_13910 | -
rxn00615_c: ATP:glycerol 3-phosphotransferase | ATP + Glycerol ⇌ ADP + H+ + Glycerol-3-phosphate | cytosol | 2.7.1.30 | ftu:FTT_0130 | -
rxn32139_c: D-Glyceraldehyde:Nad+ Oxidoreductase | H2O + NAD + D-Glyceraldehyde → Glycerate + NADH + 2 H+ | cytosol | 1.2.1.3 | ftu:FTT_0552 | -